Pathway: Degradation of flavonoids - Dactylosporangium vinaceum NRRL B-16293
KEGG pathway dmat00946
Organism: Dactylosporangium vinaceum NRRL B-16293 (Prokaryotes > Bacteria > Actinomycetota > Dactylosporangium)
Projected from a reference pathway through KEGG orthologs, so not all of it need apply to this organism.
Class: Metabolism > Biosynthesis of other secondary metabolites

Reactions
  Daidzin => Daidzein. Daidzin + H2O <=> Daidzein + beta-D-Glucose (R13051, EC 3.2.1.21). Catalysed by beta-glucosidase: Dmats_14310, Dmats_22205, Dmats_24890, Dmats_33880; beta-glucosidase: Dmats_09075, Dmats_10395, Dmats_16615, Dmats_23140, Dmats_29195, Dmats_39720.
  Genistin => Genistein. Genistin + H2O <=> Genistein + beta-D-Glucose (R13052, EC 3.2.1.21). Catalysed by beta-glucosidase: Dmats_14310, Dmats_22205, Dmats_24890, Dmats_33880; beta-glucosidase: Dmats_09075, Dmats_10395, Dmats_16615, Dmats_23140, Dmats_29195, Dmats_39720.
  Rutin => Isoquercitrin. Rutin + H2O <=> Isoquercitrin + beta-L-Rhamnose (R13063, EC 3.2.1.40). Catalysed by alpha-L-rhamnosidase: Dmats_14125, Dmats_44755.
  Isoquercitrin => Quercetin. Isoquercitrin + H2O <=> Quercetin + beta-D-Glucose (R13065, EC 3.2.1.21). Catalysed by beta-glucosidase: Dmats_14310, Dmats_22205, Dmats_24890, Dmats_33880; beta-glucosidase: Dmats_09075, Dmats_10395, Dmats_16615, Dmats_23140, Dmats_29195, Dmats_39720.
  Naringin => Naringenin 7-O-beta-D-glucoside. Naringin + H2O <=> Naringenin 7-O-beta-D-glucoside + beta-L-Rhamnose (R13064, EC 3.2.1.40). Catalysed by alpha-L-rhamnosidase: Dmats_14125, Dmats_44755.
  Naringenin 7-O-beta-D-glucoside => Naringenin. Naringenin 7-O-beta-D-glucoside + H2O <=> Naringenin + beta-D-Glucose (R13081, EC 3.2.1.21). Catalysed by beta-glucosidase: Dmats_14310, Dmats_22205, Dmats_24890, Dmats_33880; beta-glucosidase: Dmats_09075, Dmats_10395, Dmats_16615, Dmats_23140, Dmats_29195, Dmats_39720.
